# Cardiolipin Biosynthesis CL(16:0/14:0/20:3(11Z,14Z,17Z)/22:5(7Z,10Z,13Z,16Z,19Z)) (SMP0280142)

Organism: Mus musculus
Category: Metabolite Pathway / Metabolic

## Summary
Cardiolipin (CL) is an important component of the inner mitochondrial membrane where it constitutes about 20% of the total lipid composition. It is essential for the optimal function of numerous enzymes that are involved in mitochondrial energy metabolism (Wikipedia). Cardiolipin biosynthesis occurs mainly in the mitochondria, but there also exists an alternative synthesis route for CDP-diacylglycerol that takes place in the endoplasmic reticulum. This second route may supplement this pathway. All membrane-localized enzymes are coloured dark green in the image. First, dihydroxyacetone phosphate (or glycerone phosphate) from glycolysis is used by the cytosolic enzyme glycerol-3-phosphate dehydrogenase [NAD(+)] to synthesize sn-glycerol 3-phosphate. Second, the mitochondrial outer membrane enzyme glycerol-3-phosphate acyltransferase esterifies an acyl-group to the sn-1 position of sn-glycerol 3-phosphate to form 1-acyl-sn-glycerol 3-phosphate (lysophosphatidic acid or LPA). Third, the enzyme 1-acyl-sn-glycerol-3-phosphate acyltransferase converts LPA into phosphatidic acid (PA or 1,2-diacyl-sn-glycerol 3-phosphate) by esterifying an acyl-group to the sn-2 position of the glycerol backbone. PA is then transferred to the inner mitochondrial membrane to continue cardiolipin synthesis. Fourth, magnesium-dependent phosphatidate cytidylyltransferase catalyzes the conversion of PA into CDP-diacylglycerol. Fifth, CDP-diacylglycerol--glycerol-3-phosphate 3-phosphatidyltransferase synthesizes phosphatidylglycerophosphate (PGP). Sixth, phosphatidylglycerophosphatase and protein-tyrosine phosphatase dephosphorylates PGP to form phosphatidylglycerol (PG). Last, cardiolipin synthase catalyzes the synthesis of cardiolipin by transferring a phosphatidyl group from a second CDP-diacylglycerol to PG. It requires a divalent metal cation cofactor.

## Reactions among these elements
1. Dihydroxyacetone phosphate + NADH => Glycerol 3-phosphate + NAD; enzyme: Glycerol-3-phosphate dehydrogenase [NAD(+)], cytoplasmic (Gpd1)

## Proteins
Glycerol-3-phosphate dehydrogenase [NAD(+)], cytoplasmic (Gpd1, P13707); Glycerol-3-phosphate dehydrogenase [NAD(+)], cytoplasmic (Gpd1, Q5DTS5); 1-Acyl-sn-glycerol-3-phosphate acyltransferase epsilon (Agpat5, Q9D1E8); 1-acyl-sn-glycerol-3-phosphate acyltransferase epsilon (Agpat5, Q8CGN6); Phosphatidate cytidylyltransferase 2 (Cds2, Q99L43); Phosphatidate cytidylyltransferase 2 (Cds2, Q6NSU1); CDP-diacylglycerol--glycerol-3-phosphate 3-phosphatidyltransferase, mitochondrial (Pgs1, Q8BHF7); CDP-diacylglycerol--glycerol-3-phosphate 3-phosphatidyltransferase, mitochondrial (Pgs1, Q8R4R7); Phosphatidylglycerophosphatase and protein-tyrosine phosphatase 1 (Ptpmt1, Q66GT5); Phosphatidylglycerophosphatase and protein-tyrosine phosphatase 1 (Ptpmt1, Q9D622); Glycerol-3-phosphate acyltransferase

## Genes in the diagram
Gpam

## Metabolites
CDP-DG(16:0/14:0); Coenzyme A; Cytidine monophosphate; Cytidine triphosphate; Dihydroxyacetone phosphate; Glycerol 3-phosphate; Hydrogen Ion; LysoPA(16:0/0:0); NAD; NADH; PA(16:0/14:0); PG(16:0/16:0); PGP(16:0/14:0); Phosphate; Pyrophosphate; Tetradecanoyl-CoA ; Water

## References
PMID 3027100, PMID 3755721, PMID 3015943, PMID 1721057, PMID 16682971, PMID 16141072